Alanine, aspartate and glutamate metabolism in Bacillus sp. FJAT-45037
Subsystem of 2011007.0 (lanl/friendlyNets), a genome-scale metabolic model of Bacillus sp. FJAT-45037. It holds 17 reactions and 34 genes.
The model file names no subsystems; reactions are grouped by the subsystem or pathway that their identifiers have in BiGG, VMH, KEGG or MetaCyc, so a group may be only a fragment of its pathway.

reaction | equation | compartment | EC | gene rule | PMID
Succinate-semialdehyde:NADP+ oxidoreductase | 4-Oxobutanoate + H2O + NADP → Succinate + NADPH + 2 H+ | cytosol | 1.2.1.16, 1.2.1.79 | WP_100374030.1 or WP_100371842.1 | -
Carbon-dioxide:ammonia ligase (ADP-forming,carbamate-phosphorylating) | H2O + 2 ATP + CO2 + NH3 → Carbamoylphosphate + 2 ADP + Phosphate + 3 H+ | cytosol | 6.3.4.16, 6.3.4.16- | WP_100374208.1 | -
L-Alanine:NAD+ oxidoreductase (deaminating) | H2O + NAD + L-Alanine ⇌ NADH + NH3 + Pyruvate + H+ | cytosol | 1.4.1.1 | WP_100373040.1 or WP_100371666.1 | -
(S)-1-pyrroline-5-carboxylate:NADP+ oxidoreductase | 2 H2O + NADP + 1-Pyrroline-5-carboxylate ⇌ NADPH + L-Glutamate + H+ | cytosol | 1.5.1.12 | WP_100373606.1 | -
L-glutamine:D-fructose-6-phosphate isomerase (deaminating) | L-Glutamine + D-fructose-6-phosphate ⇌ L-Glutamate + D-Glucosamine phosphate | cytosol | 2.6.1.16 | WP_100374490.1 | -
L-Glutamate:NAD+ oxidoreductase (deaminating) | H2O + NAD + L-Glutamate ⇌ NADH + NH3 + 2-Oxoglutarate + H+ | cytosol | 1.4.1.2, 1.4.1.3, 1.4.1.4 | WP_100372671.1 or WP_100371738.1 | -
L-Glutamate:NADP+ oxidoreductase (deaminating) | H2O + NADP + L-Glutamate ⇌ NADPH + NH3 + 2-Oxoglutarate + H+ | cytosol | 1.4.1.3, 1.4.1.4 | WP_100374087.1 or WP_100374614.1 or WP_100372771.1 or WP_100371738.1 | -
L-Aspartate:2-oxoglutarate aminotransferase | 2-Oxoglutarate + L-Aspartate ⇌ L-Glutamate + Oxaloacetate | cytosol | 2.6.1.1 | WP_100372906.1 or WP_100372712.1 or WP_100372906.1 or WP_100371821.1 or WP_100372741.1 or WP_232718673.1 or WP_100373878.1 or WP_100371882.1 | -
L-Glutamate:ammonia ligase (ADP-forming) | ATP + NH3 + L-Glutamate → ADP + Phosphate + L-Glutamine + H+ | cytosol | 6.3.1.2 | WP_100374266.1 or WP_100373113.1 | -
L-aspartate:L-glutamine amido-ligase (AMP-forming) | L-Glutamine + H2O + ATP + L-Aspartate → L-Asparagine + PPi + AMP + L-Glutamate + 2 H+ | cytosol | 6.3.5.4 | WP_100374107.1 or WP_100372546.1 | -
L-Glutamate:NADP+ oxidoreductase (transaminating) | NADP + 2 L-Glutamate ⇌ NADPH + 2-Oxoglutarate + L-Glutamine + H+ | cytosol | 1.4.1.13 | WP_100372771.1 and (WP_100374087.1 or WP_100374614.1) | -
L-Glutamine amidohydrolase | H2O + L-Glutamine → NH3 + L-Glutamate | cytosol | 3.5.1.2, 3.5.1.38, 6.3.5.4 | WP_100371715.1 or WP_100373339.1 or WP_100373533.1 or WP_100373267.1 or WP_100374648.1 or WP_100373534.1 | -
L-Asparagine amidohydrolase | H2O + L-Asparagine → NH3 + L-Aspartate | cytosol | 3.5.1.1, 3.5.1.38 | WP_100372672.1 | -
L-Aspartic acid:oxygen oxidoreductase (deaminating) | O2 + H2O + L-Aspartate → NH3 + H2O2 + Oxaloacetate | cytosol | 1.4.3.16, 1.4.3.2 | WP_157796428.1 | -
L-Citrulline:L-aspartate ligase (AMP-forming) | ATP + L-Aspartate + Citrulline → PPi + AMP + 2 H+ + L-Argininosuccinate | cytosol | 6.3.4.5 | WP_100373762.1 | -
2-(Nomega-L-arginino)succinate arginine-lyase (fumarate-forming) | L-Argininosuccinate ⇌ L-Arginine + Fumarate | cytosol | 4.3.2.1 | WP_100373761.1 | -
L-Aspartate ammonia-lyase | L-Aspartate ⇌ NH3 + Fumarate | cytosol | 3.5.1.38, 4.3.1.1 | WP_100372457.1 | -

Genes: WP_100374030.1, WP_100371842.1, WP_157796428.1, WP_100374107.1, WP_100372546.1, WP_100373761.1, WP_100374490.1, WP_100372671.1, WP_100371738.1, WP_100374266.1, WP_100373113.1, WP_100374208.1, WP_100371715.1, WP_100373339.1, WP_100373533.1, WP_100373267.1, WP_100374648.1, WP_100373534.1, WP_100374087.1, WP_100374614.1, WP_100372771.1, WP_100373040.1, WP_100371666.1, WP_100372906.1, WP_100372712.1, WP_100371821.1, WP_100372741.1, WP_232718673.1, WP_100373878.1, WP_100371882.1, WP_100373762.1, WP_100372672.1, WP_100372457.1, WP_100373606.1